Inositol phosphate metabolism in Lacticaseibacillus paracasei subsp. paracasei
Subsystem of Lactobacillus paracasei subsp. paracasei CNCM I-4649 (Tjmoutinho/Lactobacillus), a genome-scale metabolic model of Lacticaseibacillus paracasei subsp. paracasei. It holds 3 reactions and 4 genes.
The model file names no subsystems; reactions are grouped by the subsystem or pathway that their identifiers have in BiGG, VMH, KEGG or MetaCyc, so a group may be only a fragment of its pathway.

- H2O + Inositol 1-phosphate -> Phosphate + L-Inositol in the cytosol. 1D-myo-Inositol 1-phosphate phosphohydrolase (EC 3.1.3.25), encoded by 1256211_._3_._peg_._2760.
- ATP + Inositol 1,3,4,6-tetrakisphosphate <-> ADP + Inositol 1,3,4,5,6-pentakisphosphate in the cytosol. ATP:1D-myo-inositol-1,3,4,6-tetrakisphosphate 5-phosphotransferase (EC 2.7.1.140), encoded by 1256211_._3_._peg_._1916 or 1256211_._3_._peg_._2643 or 1256211_._3_._peg_._71.
- H2O + Inositol 4-phosphate -> Phosphate + L-Inositol in the cytosol. 1D-myo-Inositol 4-phosphate phosphohydrolase (EC 3.1.3.25), encoded by 1256211_._3_._peg_._2760.

Genes: 1256211_._3_._peg_._2760, 1256211_._3_._peg_._1916, 1256211_._3_._peg_._2643, 1256211_._3_._peg_._71